Glycerophospholipid metabolism in Escherichia coli O104 H4 str 2009EL 2050 (part 2 of 2)
Subsystem of AGORA2 Escherichia coli O104 H4 str 2009EL 2050, a genome-scale metabolic model of Escherichia coli O104 H4 str 2009EL 2050, version 2.01. It holds 205 reactions and 76 genes.

- H+ + Phosphatidylserine (14-methyl-hexadecanoyl, anteiso-C17) -> CO2 + Phosphatidylethanolamine (14-methyl-hexadecanoyl, anteiso-C17) in the cytosol. anteisoheptadecanoyl-phosphatidylserine decarboxylase (EC 4.1.1.65), encoded by O3M_RS23720. MetaNetX MNXR28690.
- Glycerol 3-phosphate + H+ + fa1coa,Iso-C14:0 CoA Isotetradecanoyl-CoA -> 1-isotetradecanoyl-sn-glycerol 3-phosphate (12-methyl-tridecanoyl, iso-C14) + CoA in the cytosol. isotetradecanoyl-glycerol-3-phosphate O-acyltransferase (EC 2.3.1.15), encoded by (WP_001272796.1 or O3M_RS24600) or (O3M_RS03815 and O3M_RS15645). MetaNetX MNXR28664.
- 1-isotetradecanoyl-sn-glycerol 3-phosphate (12-methyl-tridecanoyl, iso-C14) + fa1coa,Iso-C14:0 CoA Isotetradecanoyl-CoA -> CoA + H+ + 1,2-diisotetradecanoyl-sn-glycerol 3-phosphate (12-methyl-tridecanoyl, iso-C14) in the cytosol. isotetradecanoyl-1-acylglycerol-3-phosphate O-acyltransferase (EC 2.3.1.51), encoded by O3M_RS04015 or WP_000965703.1. MetaNetX MNXR28673.
- CTP + H+ + 1,2-diisotetradecanoyl-sn-glycerol 3-phosphate (12-methyl-tridecanoyl, iso-C14) -> CDP-1,2-diisotetradecanoylglycerol (12-methyl-tridecanoyl, iso-C14) + Diphosphate in the cytosol. isotetradecanoyl-phosphatidate cytidylyltransferase (EC 2.7.7.41), encoded by WP_000922446.1 or O3M_RS21455 or O3M_RS13890. MetaNetX MNXR80503.
- CDP-1,2-diisotetradecanoylglycerol (12-methyl-tridecanoyl, iso-C14) + Glycerol 3-phosphate -> CMP + H+ + Phosphatidylglycerophosphate (12-methyltridecanoyl, iso-C14) in the cytosol. isotetradecanoyl-CDPdiacylglycerolsn-glycerol-3-phosphate 3-phosphatidyltransferase (EC 2.7.8.5), encoded by WP_001160187.1 or O3M_RS13895 or O3M_RS10390. MetaNetX MNXR28718.
- H2O + Phosphatidylglycerophosphate (12-methyltridecanoyl, iso-C14) -> Phosphatidylglycerol (12-methyltridecanoyl, iso-C14) + phosphate in the cytosol. isotetradecanoyl-Phosphatidylglycerophosphate phosphohydrolase (EC 3.1.3.27), encoded by (O3M_RS20205 or WP_000154044.1) or (O3M_RS14405 or WP_001256538.1). MetaNetX MNXR28724.
- CDP-1,2-diisotetradecanoylglycerol (12-methyl-tridecanoyl, iso-C14) + L-serine -> CMP + H+ + Phosphatidylserine (12-methyl-tridecanoyl, iso-C14) in the cytosol. isotetradecanoyl-CDPdiacylglycerol-serine O-phosphatidyltransferase (EC 2.7.8.8), encoded by O3M_RS06735. MetaNetX MNXR28685.
- H+ + Phosphatidylserine (12-methyl-tridecanoyl, iso-C14) -> CO2 + Phosphatidylethanolamine (12-methyl-tridecanoyl, iso-C14) in the cytosol. isotetradecanoyl-phosphatidylserine decarboxylase (EC 4.1.1.65), encoded by O3M_RS23720. MetaNetX MNXR28691.
- Glycerol 3-phosphate + H+ + fa3coa,Iso-C15:0 CoA Isopentadecanoyl-CoA -> 1-isopentadecanoyl-sn-glycerol 3-phosphate (13-methyl-tetradecanoyl, iso-C15) + CoA in the cytosol. isopentadecanoyl-glycerol-3-phosphate O-acyltransferase (EC 2.3.1.15), encoded by (WP_001272796.1 or O3M_RS24600) or (O3M_RS15645 and O3M_RS03815). MetaNetX MNXR28665.
- 1-isopentadecanoyl-sn-glycerol 3-phosphate (13-methyl-tetradecanoyl, iso-C15) + fa3coa,Iso-C15:0 CoA Isopentadecanoyl-CoA -> CoA + H+ + 1,2-diisopentadecanoyl-sn-glycerol 3-phosphate (13-methyl-tetradecanoyl, iso-C15) in the cytosol. isopentadecanoyl-1-acylglycerol-3-phosphate O-acyltransferase (EC 2.3.1.51), encoded by O3M_RS04015 or WP_000965703.1. MetaNetX MNXR28674.
- CTP + H+ + 1,2-diisopentadecanoyl-sn-glycerol 3-phosphate (13-methyl-tetradecanoyl, iso-C15) -> CDP-1,2-diisopentadecanoylglycerol (13-methyl-tetradecanoyl, iso-C15) + Diphosphate in the cytosol. isopentadecanoyl-phosphatidate cytidylyltransferase (EC 2.7.7.41), encoded by WP_000922446.1 or O3M_RS21455 or O3M_RS13890. MetaNetX MNXR80504.
- CDP-1,2-diisopentadecanoylglycerol (13-methyl-tetradecanoyl, iso-C15) + Glycerol 3-phosphate -> CMP + H+ + Phosphatidylglycerophosphate (13-methyltetradecanoyl, iso-C15) in the cytosol. isopentadecanoyl-CDPdiacylglycerolsn-glycerol-3-phosphate 3-phosphatidyltransferase (EC 2.7.8.5), encoded by O3M_RS13895 or O3M_RS10390 or WP_001160187.1. MetaNetX MNXR28719.
- H2O + Phosphatidylglycerophosphate (13-methyltetradecanoyl, iso-C15) -> Phosphatidylglycerol (13-methyltetradecanoyl, iso-C15) + phosphate in the cytosol. isopentadecanoyl-Phosphatidylglycerophosphate phosphohydrolase (EC 3.1.3.27), encoded by (O3M_RS20205 or WP_000154044.1) or (WP_001256538.1 or O3M_RS14405). MetaNetX MNXR28725.
- CDP-1,2-diisopentadecanoylglycerol (13-methyl-tetradecanoyl, iso-C15) + L-serine -> CMP + H+ + Phosphatidylserine (13-methyl-tetradecanoyl, iso-C15) in the cytosol. isopentadecanoyl-CDPdiacylglycerol-serine O-phosphatidyltransferase (EC 2.7.8.8), encoded by O3M_RS06735. MetaNetX MNXR28686.
- H+ + Phosphatidylserine (13-methyl-tetradecanoyl, iso-C15) -> CO2 + Phosphatidylethanolamine (13-methyl-tetradecanoyl, iso-C15) in the cytosol. isopentadecanoyl-phosphatidylserine decarboxylase (EC 4.1.1.65), encoded by O3M_RS23720. MetaNetX MNXR28692.
- Glycerol 3-phosphate + H+ + fa6coa,Iso-C16:0 CoA Isohexadecanoyl-CoA -> 1-isohexadecanoyl-sn-glycerol 3-phosphate (14-methyl-pentadecanoyl, iso-C16) + CoA in the cytosol. isohexadecanoyl-glycerol-3-phosphate O-acyltransferase (EC 2.3.1.15), encoded by (WP_001272796.1 or O3M_RS24600) or (O3M_RS03815 and O3M_RS15645). MetaNetX MNXR28667.
- 1-isohexadecanoyl-sn-glycerol 3-phosphate (14-methyl-pentadecanoyl, iso-C16) + fa6coa,Iso-C16:0 CoA Isohexadecanoyl-CoA -> CoA + H+ + 1,2-diisohexadecanoyl-sn-glycerol 3-phosphate (14-methyl-pentadecanoyl, iso-C16) in the cytosol. isohexadecanoyl-1-acylglycerol-3-phosphate O-acyltransferase (EC 2.3.1.51), encoded by O3M_RS04015 or WP_000965703.1. MetaNetX MNXR28676.
- CTP + H+ + 1,2-diisohexadecanoyl-sn-glycerol 3-phosphate (14-methyl-pentadecanoyl, iso-C16) -> CDP-1,2-diisohexadecanoylglycerol (14-methyl-pentadecanoyl, iso-C16) + Diphosphate in the cytosol. isohexadecanoyl-phosphatidate cytidylyltransferase (EC 2.7.7.41), encoded by O3M_RS13890 or O3M_RS21455 or WP_000922446.1. MetaNetX MNXR80506.
- CDP-1,2-diisohexadecanoylglycerol (14-methyl-pentadecanoyl, iso-C16) + Glycerol 3-phosphate -> CMP + H+ + Phosphatidylglycerophosphate (14-methylpentadecanoyl, iso-C16) in the cytosol. isohexadecanoyl-CDPdiacylglycerolsn-glycerol-3-phosphate 3-phosphatidyltransferase (EC 2.7.8.5), encoded by O3M_RS10390 or O3M_RS13895 or WP_001160187.1. MetaNetX MNXR28721.
- H2O + Phosphatidylglycerophosphate (14-methylpentadecanoyl, iso-C16) -> Phosphatidylglycerol (14-methylpentadecanoyl, iso-C16) + phosphate in the cytosol. isohexadecanoyl-Phosphatidylglycerophosphate phosphohydrolase (EC 3.1.3.27), encoded by (WP_000154044.1 or O3M_RS20205) or (O3M_RS14405 or WP_001256538.1). MetaNetX MNXR28727.
- CDP-1,2-diisohexadecanoylglycerol (14-methyl-pentadecanoyl, iso-C16) + L-serine -> CMP + H+ + Phosphatidylserine (14-methyl-pentadecanoyl, iso-C16) in the cytosol. isohexadecanoyl-CDPdiacylglycerol-serine O-phosphatidyltransferase (EC 2.7.8.8), encoded by O3M_RS06735. MetaNetX MNXR28688.
- H+ + Phosphatidylserine (14-methyl-pentadecanoyl, iso-C16) -> CO2 + Phosphatidylethanolamine (14-methyl-pentadecanoyl, iso-C16) in the cytosol. isohexadecanoyl-phosphatidylserine decarboxylase (EC 4.1.1.65), encoded by O3M_RS23720. MetaNetX MNXR28694.
- Glycerol 3-phosphate + fa11coa, Iso-C17:0 CoA Isoheptadecanoyl-CoA -> 1-isoheptadecanoyl-sn-glycerol 3-phosphate (15-methyl-hexadecanoyl, iso-C17) + CoA in the cytosol. isoheptadecanoyl-glycerol-3-phosphate O-acyltransferase (EC 2.3.1.15), encoded by (O3M_RS24600 or WP_001272796.1) or (O3M_RS15645 and O3M_RS03815). MetaNetX MNXR28662.
- 1-isoheptadecanoyl-sn-glycerol 3-phosphate (15-methyl-hexadecanoyl, iso-C17) + fa11coa, Iso-C17:0 CoA Isoheptadecanoyl-CoA -> CoA + 1,2-diisoheptadecanoyl-sn-glycerol 3-phosphate (15-methyl-hexadecanoyl, iso-C17) in the cytosol. isoheptadecanoyl-1-acylglycerol-3-phosphate O-acyltransferase (EC 2.3.1.51), encoded by WP_000965703.1 or O3M_RS04015. MetaNetX MNXR28672.
- CTP + H+ + 1,2-diisoheptadecanoyl-sn-glycerol 3-phosphate (15-methyl-hexadecanoyl, iso-C17) -> CDP-1,2-diisoheptadecanoylglycerol (15-methyl-hexadecanoyl, iso-C17) + Diphosphate in the cytosol. isoheptadecanoyl-phosphatidate cytidylyltransferase (EC 2.7.7.41), encoded by WP_000922446.1 or O3M_RS13890 or O3M_RS21455. MetaNetX MNXR80501.
- CDP-1,2-diisoheptadecanoylglycerol (15-methyl-hexadecanoyl, iso-C17) + Glycerol 3-phosphate -> CMP + H+ + Phosphatidylglycerophosphate (15-methyl-hexadecanoyl, iso-C17) in the cytosol. isoheptadecanoyl-CDPdiacylglycerolsn-glycerol-3-phosphate 3-phosphatidyltransferase (EC 2.7.8.5), encoded by O3M_RS13895 or O3M_RS10390 or WP_001160187.1. MetaNetX MNXR28716.
- H2O + Phosphatidylglycerophosphate (15-methyl-hexadecanoyl, iso-C17) -> Phosphatidylglycerol (15-methyl-hexadecanoyl, iso-C17) + phosphate in the cytosol. isoheptadecanoyl-Phosphatidylglycerophosphate phosphohydrolase (EC 3.1.3.27), encoded by (O3M_RS20205 or WP_000154044.1) or (O3M_RS14405 or WP_001256538.1). MetaNetX MNXR28722.
- CDP-1,2-diisoheptadecanoylglycerol (15-methyl-hexadecanoyl, iso-C17) + L-serine -> CMP + H+ + Phosphatidylserine (15-methyl-hexadecanoyl, iso-C17) in the cytosol. isoheptadecanoyl-CDPdiacylglycerol-serine O-phosphatidyltransferase (EC 2.7.8.8), encoded by O3M_RS06735. MetaNetX MNXR28683.
- H+ + Phosphatidylserine (15-methyl-hexadecanoyl, iso-C17) -> CO2 + Phosphatidylethanolamine (15-methyl-hexadecanoyl, iso-C17) in the cytosol. isoheptadecanoyl-phosphatidylserine decarboxylase (EC 4.1.1.65), encoded by O3M_RS23720. MetaNetX MNXR28689.
- Glycerol 3-phosphate + NAD+ <-> Dihydroxyacetone phosphate + H+ + NADH in the cytosol. Glycerol-3-Phosphate Dehydrogenase (NAD) (EC 1.1.1.94), encoded by O3M_RS00825 or O3M_RS00825. MetaNetX MNXR2438.
- Dihydroxyacetone phosphate + H2O -> glycerone + phosphate in the cytosol. Alkaline Phosphatase (EC 3.1.3.1), encoded by O3M_RS20385 or WP_001351506.1. MetaNetX MNXR662.
- Acyl coenzyme A + Dihydroxyacetone phosphate <-> 1-acylglycerone 3-phosphate(2-) + CoA + H+ in the cytosol. Acyl-CoA:glycerone-phosphate O-acyltransferase, encoded by O3M_RS24780 or WP_001122789.1.
- Glycerol 3-phosphate + NADP+ -> Dihydroxyacetone phosphate + H+ + NADPH in the cytosol. glycerol-3-phosphate dehydrogenase (NADP) (EC 1.1.1.94), encoded by O3M_RS00825 or O3M_RS00825. Rhea 11099; KEGG R00844; MetaNetX MNXR99877.
- Glycerol 3-phosphate + Ubiquinone-8 -> Dihydroxyacetone phosphate + Ubiquinol-8 in the cytosol. glycerol-3-phosphate dehydrogenase (ubiquinone-8) (EC 1.1.99.5), encoded by WP_000448139.1. MetaNetX MNXR69074.
- Glycerol 3-phosphate + Menaquinone 8 -> Dihydroxyacetone phosphate + Menaquinol 8 in the cytosol. glycerol-3-phosphate dehydrogenase (menaquinone-8) (EC 1.1.99.5), encoded by O3M_RS02020 or ((WP_001209921.1 or O3M_RS08485) and (WP_000857257.1 or O3M_RS08490)). MetaNetX MNXR26706.
- 2-Demethylmenaquinone 8 + Glycerol 3-phosphate -> 2-Demethylmenaquinol 8 + Dihydroxyacetone phosphate in the cytosol. glycerol-3-phosphate dehydrogenase (demethylmenaquinone-8) (EC 1.1.99.5), encoded by O3M_RS02020 or ((O3M_RS08490 or WP_000857257.1) and (O3M_RS08485 or WP_001209921.1)). MetaNetX MNXR69075.
- FAD + Glycerol 3-phosphate -> Dihydroxyacetone phosphate + FADH2 in the cytosol. glycerol 3 phosphate dehydrogenase FAD irreversible, encoded by (O3M_RS08485 or WP_001209921.1) or O3M_RS02020 or (WP_000857257.1 or O3M_RS08490) or WP_000448139.1.
- Glycerol + NADP+ <-> D-Glyceraldehyde + H+ + NADPH in the cytosol. Glycerol:NADP+ Oxidoreductase (EC 1.1.1.72), encoded by WP_001058807.1.
- CDP-1,2-ditetradecanoylglycerol + L-serine -> CMP + H+ + phosphatidylserine (ditetradecanoyl, n-C14:0) in the cytosol. Phosphatidylserine syntase (n-C14:0) (EC 2.7.8.8), encoded by O3M_RS06735. MetaNetX MNXR69813.
- H+ + phosphatidylserine (ditetradecanoyl, n-C14:0) -> CO2 + phosphatidylethanolamine (ditetradecanoyl, n-C14:0) in the cytosol. Phosphatidylserine decarboxylase (n-C14:0) (EC 4.1.1.65), encoded by O3M_RS23720. MetaNetX MNXR69802.
- N-Acyl-L-amino acid + H2O <-> R total + H+ + L-2-Amino acid in the cytosol. N-Acyl-L-amino-acid amidohydrolase, encoded by WP_001277801.1.
- ATP + CoA + Pimelate -> AMP + Pimeloyl-CoA + Diphosphate in the cytosol. 6-carboxyhexanoate-CoA ligase (EC 6.2.1.14), no gene assigned. MetaNetX MNXR1141.
- 1,2-Diacyl-sn-glycerol (didodecanoyl, n-C12:0) + ATP -> ADP + H+ + 1,2-didodecanoyl-sn-glycerol 3-phosphate in the cytosol. diacylglycerol kinase (n-C12:0) (EC 2.7.1.107), encoded by WP_000002907.1 or O3M_RS24595. MetaNetX MNXR94179.
- 1,2-Diacyl-sn-glycerol (ditetradecanoyl, n-C14:0) + ATP -> ADP + H+ + 1,2-ditetradecanoyl-sn-glycerol 3-phosphate in the cytosol. diacylglycerol kinase (n-C14:0) (EC 2.7.1.107), encoded by O3M_RS24595 or WP_000002907.1. MetaNetX MNXR94180.
- 1,2-Diacyl-sn-glycerol (ditetradec-7-enoyl, n-C14:1) + ATP -> ADP + H+ + 1,2-ditetradec-7-enoyl-sn-glycerol 3-phosphate in the cytosol. diacylglycerol kinase (n-C14:1) (EC 2.7.1.107), encoded by WP_000002907.1 or O3M_RS24595. MetaNetX MNXR94181.
- 1,2-Diacyl-sn-glycerol (dihexadecanoyl, n-C16:0) + ATP -> ADP + H+ + 1,2-dihexadecanoyl-sn-glycerol 3-phosphate in the cytosol. diacylglycerol kinase (n-C16:0) (EC 2.7.1.107), encoded by WP_000002907.1 or O3M_RS24595. MetaNetX MNXR82117.
- 1,2-Diacyl-sn-glycerol (dihexadec-9-enoyl, n-C16:1) + ATP -> ADP + H+ + 1,2-dihexadec-9-enoyl-sn-glycerol 3-phosphate in the cytosol. diacylglycerol kinase (n-C16:1) (EC 2.7.1.107), encoded by O3M_RS24595 or WP_000002907.1. MetaNetX MNXR94182.
- 1,2-Diacyl-sn-glycerol (dioctadecanoyl, n-C18:0) + ATP -> ADP + H+ + 1,2-dioctadecanoyl-sn-glycerol 3-phosphate in the cytosol. diacylglycerol kinase (n-C18:0) (EC 2.7.1.107), encoded by WP_000002907.1 or O3M_RS24595. MetaNetX MNXR94183.
- 1,2-Diacyl-sn-glycerol (dioctadec-11-enoyl, n-C18:1) + ATP -> ADP + H+ + 1,2-dioctadec-11-enoyl-sn-glycerol 3-phosphate in the cytosol. diacylglycerol kinase (n-C18:1) (EC 2.7.1.107), encoded by O3M_RS24595 or WP_000002907.1. MetaNetX MNXR94184.
- (2-Aminoethyl)phosphonate + CTP + H+ -> CMP-2-aminoethylphosphonate + Diphosphate in the cytosol. Ethanolamine-Phosphate Cytidylyltransferase (EC 2.7.7.14), encoded by O3M_RS19175.
- sn-Glycero-3-phosphocholine + H2O -> Choline + Glycerol 3-phosphate + H+ in the cytosol. Glycerophosphodiester Phosphodiesterase (Glycerophosphocholine) (EC 3.1.4.2, 3.1.4.46), encoded by (WP_000073609.1 or O3M_RS01905 or WP_000779084.1) or O3M_RS08500. Rhea 16064; KEGG R01030; MetaNetX MNXR100410.
- Choline + NADP+ <-> betaine aldehyde + H+ + NADPH in the cytosol. Choline dehydrogenase (NADP), encoded by O3M_RS13535 or O3M_RS00945 or WP_000061766.1 or O3M_RS23145 or WP_001386983.1 or O3M_RS20645 or O3M_RS29620 or O3M_RS14960 or WP_000737352.1 or O3M_RS25520.
- cholesterol + Phosphatidylcholine -> lysophosphatidylcholine + cholesterol ester in the cytosol. Phosphatidylcholine:Sterol O-Acyltransferase (EC 2.3.1.43), encoded by WP_000524972.1 or WP_000118840.1 or O3M_RS18160. Rhea 21207; KEGG R02114.
- 2-Acyl-Sn-Glycero-3-Phosphocholine <-> lysophosphatidylcholine in the cytosol. Lysolecithin 2,3-acylmutase, encoded by WP_000071141.1 or O3M_RS03210.
- 1,2-Dianteisoheptadecanoyl-sn-glycerol + ATP -> ADP + H+ + 1,2-dianteisoheptadecanoyl-sn-glycerol 3-phosphate (14-methyl-hexadecanoyl, anteiso-C17) in the cytosol. anteisoheptadecanoyl-Diacylglycerol kinase (EC 2.7.1.107), encoded by O3M_RS24595 or WP_000002907.1. MetaNetX MNXR28711.
- 1,2-Dianteisopentadecanoyl-sn-glycerol + ATP -> ADP + H+ + 1,2-dianteisopentadecanoyl-sn-glycerol 3-phosphate (12-methyl-tetradecanoyl, anteiso-C15) in the cytosol. anteisopentadecanoyl-Diacylglycerol kinase (EC 2.7.1.107), encoded by O3M_RS24595 or WP_000002907.1. MetaNetX MNXR28714.
- 1,2-Diisoheptadecanoyl-sn-glycerol + ATP -> ADP + H+ + 1,2-diisoheptadecanoyl-sn-glycerol 3-phosphate (15-methyl-hexadecanoyl, iso-C17) in the cytosol. isoheptadecanoyl-Diacylglycerol kinase (EC 2.7.1.107), encoded by WP_000002907.1 or O3M_RS24595. MetaNetX MNXR28710.
- 1,2-Diisohexadecanoyl-sn-glycerol + ATP -> ADP + H+ + 1,2-diisohexadecanoyl-sn-glycerol 3-phosphate (14-methyl-pentadecanoyl, iso-C16) in the cytosol. isohexadecanoyl-Diacylglycerol kinase (EC 2.7.1.107), encoded by O3M_RS24595 or WP_000002907.1. MetaNetX MNXR28715.
- 1,2-Diisopentadecanoyl-sn-glycerol + ATP -> ADP + H+ + 1,2-diisopentadecanoyl-sn-glycerol 3-phosphate (13-methyl-tetradecanoyl, iso-C15) in the cytosol. isopentadecanoyl-Diacylglycerol kinase (EC 2.7.1.107), encoded by O3M_RS24595 or WP_000002907.1. MetaNetX MNXR28713.
- 1,2-Diisotetradecanoyl-sn-glycerol + ATP -> ADP + H+ + 1,2-diisotetradecanoyl-sn-glycerol 3-phosphate (12-methyl-tridecanoyl, iso-C14) in the cytosol. isotetradecanoyl-Diacylglycerol kinase (EC 2.7.1.107), encoded by O3M_RS24595 or WP_000002907.1. MetaNetX MNXR28712.
- 1-Acyl-sn-glycero-3-phosphoethanolamine (n-C12:0) + H2O -> laurate + sn-Glycero-3-phosphoethanolamine + H+ in the cytosol. Lysophospholipase L1 (2-acylglycerophosphoethanolamine, n-C12:0) (EC 3.1.1.5), encoded by O3M_RS25790 or WP_000487654.1. MetaNetX MNXR94194.
- sn-Glycero-3-phosphoethanolamine + H2O -> Ethanolamine + Glycerol 3-phosphate + H+ in the cytosol. Glycerophosphodiester phosphodiesterase (Glycerophosphoethanolamine) (EC 3.1.4.46), encoded by (WP_000779084.1 or O3M_RS01905 or WP_000073609.1) or O3M_RS08500. MetaNetX MNXR2803.
- 1-Acyl-sn-glycero-3-phosphoethanolamine (n-C14:0) + H2O -> sn-Glycero-3-phosphoethanolamine + H+ + tetradecanoate (n-C14:0) in the cytosol. Lysophospholipase L1 (2-acylglycerophosphoethanolamine, n-C14:0) (EC 3.1.1.5), encoded by WP_000487654.1 or O3M_RS25790. MetaNetX MNXR3277.
- 1-Acyl-sn-glycero-3-phosphoethanolamine (n-C14:1) + H2O -> sn-Glycero-3-phosphoethanolamine + H+ + tetradecenoate (n-C14:1) in the cytosol. Lysophospholipase L1 (2-acylglycerophosphoethanolamine, n-C14:1) (EC 3.1.1.5), encoded by WP_000487654.1 or O3M_RS25790. MetaNetX MNXR94195.
- 1-Acyl-sn-glycero-3-phosphoethanolamine (n-C16:0) + H2O -> sn-Glycero-3-phosphoethanolamine + H+ + Hexadecanoate (n-C16:0) in the cytosol. Lysophospholipase L1 (2-acylglycerophosphoethanolamine, n-C16:0) (EC 3.1.1.5), encoded by WP_000487654.1 or O3M_RS25790. MetaNetX MNXR3279.
- 1-Acyl-sn-glycero-3-phosphoethanolamine (n-C16:1) + H2O -> sn-Glycero-3-phosphoethanolamine + H+ + Hexadecenoate (n-C16:1) in the cytosol. Lysophospholipase L1 (2-acylglycerophosphoethanolamine, n-C16:1) (EC 3.1.1.5), encoded by WP_000487654.1 or O3M_RS25790. MetaNetX MNXR94196.
- 1-Acyl-sn-glycero-3-phosphoethanolamine (n-C18:0) + H2O -> sn-Glycero-3-phosphoethanolamine + H+ + octadecanoate (n-C18:0) in the cytosol. Lysophospholipase L1 (2-acylglycerophosphoethanolamine, n-C18:0) (EC 3.1.1.5), encoded by O3M_RS25790 or WP_000487654.1. MetaNetX MNXR80382.
- 1-Acyl-sn-glycero-3-phosphoethanolamine (n-C18:1) + H2O -> sn-Glycero-3-phosphoethanolamine + H+ + octadecenoate (n-C18:1) in the cytosol. Lysophospholipase L1 (2-acylglycerophosphoethanolamine, n-C18:1) (EC 3.1.1.5), encoded by WP_000487654.1 or O3M_RS25790. MetaNetX MNXR80383.
- 1-Acyl-sn-glycero-3-phosphoglycerol (n-C12:0) + H2O -> laurate + Glycerophosphoglycerol + H+ in the cytosol. Lysophospholipase L1 (2-acylglycerophosphoglycerol, n-C12:0) (EC 3.1.1.5), encoded by O3M_RS25790 or WP_000487654.1. MetaNetX MNXR94197.
- Glycerophosphoglycerol + H2O -> Glycerol 3-phosphate + Glycerol + H+ in the cytosol. Glycerophosphodiester phosphodiesterase (Glycerophosphoglycerol) (EC 3.1.4.46), encoded by (O3M_RS01905 or WP_000073609.1 or WP_000779084.1) or O3M_RS08500. MetaNetX MNXR69183.
- 1-Acyl-sn-glycero-3-phosphoglycerol (n-C14:0) + H2O -> Glycerophosphoglycerol + H+ + tetradecanoate (n-C14:0) in the cytosol. Lysophospholipase L1 (2-acylglycerophosphoglycerol, n-C14:0) (EC 3.1.1.5), encoded by O3M_RS25790 or WP_000487654.1. MetaNetX MNXR94198.
- 1-Acyl-sn-glycero-3-phosphoglycerol (n-C14:1) + H2O -> Glycerophosphoglycerol + H+ + tetradecenoate (n-C14:1) in the cytosol. Lysophospholipase L1 (2-acylglycerophosphoglycerol, n-C14:1) (EC 3.1.1.5), encoded by WP_000487654.1 or O3M_RS25790. MetaNetX MNXR94199.
- 1-Acyl-sn-glycero-3-phosphoglycerol (n-C16:0) + H2O -> Glycerophosphoglycerol + H+ + Hexadecanoate (n-C16:0) in the cytosol. Lysophospholipase L1 (2-acylglycerophosphoglycerol, n-C16:0) (EC 3.1.1.5), encoded by WP_000487654.1 or O3M_RS25790. MetaNetX MNXR94200.
- 1-Acyl-sn-glycero-3-phosphoglycerol (n-C16:1) + H2O -> Glycerophosphoglycerol + H+ + Hexadecenoate (n-C16:1) in the cytosol. Lysophospholipase L1 (2-acylglycerophosphoglycerol, n-C16:1) (EC 3.1.1.5), encoded by WP_000487654.1 or O3M_RS25790. MetaNetX MNXR94201.
- 1-Acyl-sn-glycero-3-phosphoglycerol (n-C18:0) + H2O -> Glycerophosphoglycerol + H+ + octadecanoate (n-C18:0) in the cytosol. Lysophospholipase L1 (2-acylglycerophosphoglycerol, n-C18:0) (EC 3.1.1.5), encoded by O3M_RS25790 or WP_000487654.1. MetaNetX MNXR94202.
- 1-Acyl-sn-glycero-3-phosphoglycerol (n-C18:1) + H2O -> Glycerophosphoglycerol + H+ + octadecenoate (n-C18:1) in the cytosol. Lysophospholipase L1 (2-acylglycerophosphoglycerol, n-C18:1) (EC 3.1.1.5), encoded by O3M_RS25790 or WP_000487654.1. MetaNetX MNXR69346.
- 2-dodecanoyl-sn-glycerol 3-phosphate + H2O -> laurate + Glycerol 3-phosphate + 2 H+ in the cytosol. Lysophospholipase L2 (2-acylglycerophosphotidate, n-C12:0) (EC 3.1.1.5), encoded by O3M_RS25790 or WP_000487654.1. MetaNetX MNXR69347.
- 2-tetradecanoyl-sn-glycerol 3-phosphate + H2O -> Glycerol 3-phosphate + 2 H+ + tetradecanoate (n-C14:0) in the cytosol. Lysophospholipase L2 (2-acylglycerophosphotidate, n-C14:0) (EC 3.1.1.5), encoded by WP_000487654.1 or O3M_RS25790. MetaNetX MNXR69348.
- 2-tetradec-7-enoyl-sn-glycerol 3-phosphate + H2O -> Glycerol 3-phosphate + 2 H+ + tetradecenoate (n-C14:1) in the cytosol. Lysophospholipase L2 (2-acylglycerophosphotidate, n-C14:1) (EC 3.1.1.5), encoded by O3M_RS25790 or WP_000487654.1. MetaNetX MNXR69349.
- 2-hexadecanoyl-sn-glycerol 3-phosphate + H2O -> Glycerol 3-phosphate + 2 H+ + Hexadecanoate (n-C16:0) in the cytosol. Lysophospholipase L2 (2-acylglycerophosphotidate, n-C16:0) (EC 3.1.1.5), encoded by WP_000487654.1 or O3M_RS25790. MetaNetX MNXR83224.
- 2-hexadec-9-enoyl-sn-glycerol 3-phosphate + H2O -> Glycerol 3-phosphate + 2 H+ + Hexadecenoate (n-C16:1) in the cytosol. Lysophospholipase L2 (2-acylglycerophosphotidate, n-C16:1) (EC 3.1.1.5), encoded by O3M_RS25790 or WP_000487654.1. MetaNetX MNXR80385.
- 2-octadecanoyl-sn-glycerol 3-phosphate + H2O -> Glycerol 3-phosphate + 2 H+ + octadecanoate (n-C18:0) in the cytosol. Lysophospholipase L2 (2-acylglycerophosphotidate, n-C18:0) (EC 3.1.1.5), encoded by O3M_RS25790 or WP_000487654.1. MetaNetX MNXR83225.
- 2-octadec-11-enoyl-sn-glycerol 3-phosphate + H2O -> Glycerol 3-phosphate + 2 H+ + octadecenoate (n-C18:1) in the cytosol. Lysophospholipase L2 (2-acylglycerophosphotidate, n-C18:1) (EC 3.1.1.5), encoded by WP_000487654.1 or O3M_RS25790. MetaNetX MNXR69352.
- 2-Acyl-sn-glycero-3-phosphoethanolamine (n-C12:0) + H2O -> laurate + sn-Glycero-3-phosphoethanolamine + H+ in the cytosol. Lysophospholipase L2 (2-acylglycerophosphoethanolamine, n-C12:0) (EC 3.1.1.5), encoded by O3M_RS25790 or WP_000487654.1. MetaNetX MNXR94217.
- 2-Acyl-sn-glycero-3-phosphoethanolamine (n-C14:0) + H2O -> sn-Glycero-3-phosphoethanolamine + H+ + tetradecanoate (n-C14:0) in the cytosol. Lysophospholipase L2 (2-acylglycerophosphoethanolamine, n-C14:0) (EC 3.1.1.5), encoded by O3M_RS25790 or WP_000487654.1. MetaNetX MNXR3312.
- 2-Acyl-sn-glycero-3-phosphoethanolamine (n-C14:1) + H2O -> sn-Glycero-3-phosphoethanolamine + H+ + tetradecenoate (n-C14:1) in the cytosol. Lysophospholipase L2 (2-acylglycerophosphoethanolamine, n-C14:1) (EC 3.1.1.5), encoded by WP_000487654.1 or O3M_RS25790. MetaNetX MNXR94218.
- 2-Acyl-sn-glycero-3-phosphoethanolamine (n-C16:0) + H2O -> sn-Glycero-3-phosphoethanolamine + H+ + Hexadecanoate (n-C16:0) in the cytosol. Lysophospholipase L2 (2-acylglycerophosphoethanolamine, n-C16:0) (EC 3.1.1.5), encoded by O3M_RS25790 or WP_000487654.1. MetaNetX MNXR69370.
- 2-Acyl-sn-glycero-3-phosphoethanolamine (n-C16:1) + H2O -> sn-Glycero-3-phosphoethanolamine + H+ + Hexadecenoate (n-C16:1) in the cytosol. Lysophospholipase L2 (2-acylglycerophosphoethanolamine, n-C16:1) (EC 3.1.1.5), encoded by WP_000487654.1 or O3M_RS25790. MetaNetX MNXR94219.
- 2-Acyl-sn-glycero-3-phosphoethanolamine (n-C18:0) + H2O -> sn-Glycero-3-phosphoethanolamine + H+ + octadecanoate (n-C18:0) in the cytosol. Lysophospholipase L2 (2-acylglycerophosphoethanolamine, n-C18:0) (EC 3.1.1.5), encoded by WP_000487654.1 or O3M_RS25790. MetaNetX MNXR69371.
- 2-Acyl-sn-glycero-3-phosphoethanolamine (n-C18:1) + H2O -> sn-Glycero-3-phosphoethanolamine + H+ + octadecenoate (n-C18:1) in the cytosol. Lysophospholipase L2 (2-acylglycerophosphoethanolamine, n-C18:1) (EC 3.1.1.5), encoded by O3M_RS25790 or WP_000487654.1. MetaNetX MNXR94220.
- 2-Acyl-sn-glycero-3-phosphoglycerol (n-C12:0) + H2O -> laurate + Glycerophosphoglycerol + H+ in the cytosol. Lysophospholipase L2 (2-acylglycerophosphoglycerol, n-C12:0) (EC 3.1.1.5), encoded by WP_000487654.1 or O3M_RS25790. MetaNetX MNXR94221.
- 2-Acyl-sn-glycero-3-phosphoglycerol (n-C14:0) + H2O -> Glycerophosphoglycerol + H+ + tetradecanoate (n-C14:0) in the cytosol. Lysophospholipase L2 (2-acylglycerophosphoglycerol, n-C14:0) (EC 3.1.1.5), encoded by WP_000487654.1 or O3M_RS25790. MetaNetX MNXR94222.
- 2-Acyl-sn-glycero-3-phosphoglycerol (n-C14:1) + H2O -> Glycerophosphoglycerol + H+ + tetradecenoate (n-C14:1) in the cytosol. Lysophospholipase L2 (2-acylglycerophosphoglycerol, n-C14:1) (EC 3.1.1.5), encoded by O3M_RS25790 or WP_000487654.1. MetaNetX MNXR94223.
- 2-Acyl-sn-glycero-3-phosphoglycerol (n-C16:0) + H2O -> Glycerophosphoglycerol + H+ + Hexadecanoate (n-C16:0) in the cytosol. Lysophospholipase L2 (2-acylglycerophosphoglycerol, n-C16:0) (EC 3.1.1.5), encoded by O3M_RS25790 or WP_000487654.1. MetaNetX MNXR94224.
- 2-Acyl-sn-glycero-3-phosphoglycerol (n-C16:1) + H2O -> Glycerophosphoglycerol + H+ + Hexadecenoate (n-C16:1) in the cytosol. Lysophospholipase L2 (2-acylglycerophosphoglycerol, n-C16:1) (EC 3.1.1.5), encoded by WP_000487654.1 or O3M_RS25790. MetaNetX MNXR94225.
- 2-Acyl-sn-glycero-3-phosphoglycerol (n-C18:0) + H2O -> Glycerophosphoglycerol + H+ + octadecanoate (n-C18:0) in the cytosol. Lysophospholipase L2 (2-acylglycerophosphoglycerol, n-C18:0) (EC 3.1.1.5), encoded by WP_000487654.1 or O3M_RS25790. MetaNetX MNXR94226.
- 2-Acyl-sn-glycero-3-phosphoglycerol (n-C18:1) + H2O -> Glycerophosphoglycerol + H+ + octadecenoate (n-C18:1) in the cytosol. Lysophospholipase L2 (2-acylglycerophosphoglycerol, n-C18:1) (EC 3.1.1.5), encoded by WP_000487654.1 or O3M_RS25790. MetaNetX MNXR94227.
- H2O + Serine phosphoethanolamine <-> O-phosphonatoethanaminium(1-) + H+ + L-serine in the cytosol. Serine-phosphoethanolamine ethanolaminephosphohydrolase, encoded by O3M_RS03960.
- CTP + O-phosphonatoethanaminium(1-) + H+ -> CDP-ethanolamine(1-) + Diphosphate in the cytosol. Phosphoethanolamine Cytidyltransferase (EC 2.7.7.14), encoded by O3M_RS19175. Rhea 24595; KEGG R02038; MetaNetX MNXR102498.
- 1-alkyl 2-acylglycerol + CDP-ethanolamine(1-) + H+ -> 1-alkyl 2-acylglycerol 3-phosphoethanolamine + CMP + H2O in the cytosol. Alkyl Acylglycerol Phosphoethanolamine Transferase, encoded by O3M_RS21890 or WP_000964131.1.
- S-Adenosyl-L-methionine + O-phosphonatoethanaminium(1-) <-> N-methylethanolaminium phosphate(1-) + S-Adenosyl-L-homocysteine + H+ in the cytosol. S-Adenosyl-L-Methionine:Ethanolamine-Phosphate N-Methyltransferase (EC 2.1.1.103), encoded by WP_000139040.1. KEGG R02037; MetaNetX MNXR105345.
- N-methylethanolaminium phosphate(1-) + CTP + H+ <-> CDP-N-methylethanolamine + Diphosphate in the cytosol. CTP:N-methylethanolamine-phosphate cytidylyltransferase, encoded by O3M_RS05990 or WP_000246138.1.